A KEGG organism pathway
Organism: Plectropomus leopardus (leopard coralgrouper) (Eukaryotes > Animals > Fishes > other Teleostei) (part 3 of 12)
Genes are placed on KEGG's reference pathway by orthology. The organism may not use every step.

Reaction sequence 19:
3. From the substrate of step 1: Cholesterol <=> 22(R)-Hydroxycholesterol. Cholesterol + Oxygen + 2 Reduced adrenal ferredoxin + 2 H+ <=> 22(R)-Hydroxycholesterol + H2O + 2 Oxidized adrenal ferredoxin (R02723, EC 1.14.15.6). Catalysed by cholesterol monooxygenase (side-chain-cleaving): 121949937.
4. 22(R)-Hydroxycholesterol <=> 20alpha,22beta-Dihydroxycholesterol. 22(R)-Hydroxycholesterol + Oxygen + 2 Reduced adrenal ferredoxin + 2 H+ <=> 20alpha,22beta-Dihydroxycholesterol + H2O + 2 Oxidized adrenal ferredoxin (R04855, EC 1.14.15.6). Catalysed by cholesterol monooxygenase (side-chain-cleaving): 121949937.
5. 20alpha,22beta-Dihydroxycholesterol <=> Pregnenolone. 20alpha,22beta-Dihydroxycholesterol + Oxygen + 2 Reduced adrenal ferredoxin + 2 H+ <=> 4-Methylpentanal + Pregnenolone + 2 H2O + 2 Oxidized adrenal ferredoxin (R03933, EC 1.14.15.6). Catalysed by cholesterol monooxygenase (side-chain-cleaving): 121949937.
6. Pregnenolone <=> Progesterone. Pregnenolone + NAD+ <=> Progesterone + NADH + H+ (R02216, EC 1.1.1.145, 5.3.3.1). Catalysed by 3beta-hydroxy-Delta5-steroid dehydrogenase / steroid Delta-isomerase: hsd3b1 (121949401), 121963657.

Reaction sequence 20:
1. Uracil <=> 5,6-Dihydrouracil. 5,6-Dihydrouracil + NADP+ <=> Uracil + NADPH + H+ (R00978, EC 1.3.1.2). Catalysed by dihydropyrimidine dehydrogenase (NADP+): dpydb (121951329).
2. 5,6-Dihydrouracil <=> 3-Ureidopropionate. 5,6-Dihydrouracil + H2O <=> 3-Ureidopropionate (R02269, EC 3.5.2.2). Catalysed by dihydropyrimidinase: dpys (121946069).
3. 3-Ureidopropionate <=> beta-Alanine. 3-Ureidopropionate + H2O <=> beta-Alanine + CO2 + Ammonia (R00905, EC 3.5.1.6). Catalysed by beta-ureidopropionase: upb1 (121944516).
4. New starting compound: Thymine <=> (R)-5,6-Dihydrothymine. (R)-5,6-Dihydrothymine + NADP+ <=> Thymine + NADPH + H+ (R01415, EC 1.3.1.2). Catalysed by dihydropyrimidine dehydrogenase (NADP+): dpydb.
5. (R)-5,6-Dihydrothymine <=> (R)-3-Ureidoisobutyrate. (R)-5,6-Dihydrothymine + H2O <=> (R)-3-Ureidoisobutyrate (R03055, EC 3.5.2.2). Catalysed by dihydropyrimidinase: dpys.
6. (R)-3-Ureidoisobutyrate <=> (R)-3-Amino-2-methylpropanoate. (R)-3-Ureidoisobutyrate + H2O <=> (R)-3-Amino-2-methylpropanoate + CO2 + Ammonia (R04666, EC 3.5.1.6). Catalysed by beta-ureidopropionase: upb1.

Reaction sequence 21:
1. L-Tyrosine <=> 3-(4-Hydroxyphenyl)pyruvate. L-Tyrosine + 2-Oxoglutarate <=> 3-(4-Hydroxyphenyl)pyruvate + L-Glutamate (R00734, EC 2.6.1.1, 2.6.1.5). Catalysed by tyrosine aminotransferase: tat; aspartate aminotransferase, cytoplasmic: got1l1 (121944956), got1 (121954623), 121966597; aspartate aminotransferase, mitochondrial: 121956984. Alternatively: L-Tyrosine + H2O + Oxygen <=> 3-(4-Hydroxyphenyl)pyruvate + Ammonia + Hydrogen peroxide (R00729, EC 1.4.3.2). Catalysed by L-amino-acid oxidase: il4i1 (121943552), 121944726, 121962097, 121962098, 121962508, 121962509.
2. 3-(4-Hydroxyphenyl)pyruvate <=> Homogentisate. 3-(4-Hydroxyphenyl)pyruvate + Oxygen <=> Homogentisate + CO2 (R02521, EC 1.13.11.27). Catalysed by 4-hydroxyphenylpyruvate dioxygenase: hpdb (121944623), hpda (121952701).
3. Homogentisate <=> 4-Maleylacetoacetate. Homogentisate + Oxygen <=> 4-Maleylacetoacetate (R02519, EC 1.13.11.5). Catalysed by homogentisate 1,2-dioxygenase: hgd (121960868).
4. 4-Maleylacetoacetate <=> 4-Fumarylacetoacetate (R03181, EC 5.2.1.2). Catalysed by maleylacetoacetate isomerase: gstz1 (121954003).
5. 4-Fumarylacetoacetate <=> Acetoacetate + Fumarate. Acetoacetate + Fumarate <=> 4-Fumarylacetoacetate + H2O (R01364, EC 3.7.1.2). Catalysed by fumarylacetoacetase: fah (121941862).

Reaction sequence 22:
1. GTP <=> Formamidopyrimidine nucleoside triphosphate. GTP + H2O <=> Formamidopyrimidine nucleoside triphosphate (R00428, EC 3.5.4.16). Catalysed by GTP cyclohydrolase IA: gch1 (121943123), gch2 (121958616).
2. Formamidopyrimidine nucleoside triphosphate <=> 2,5-Diaminopyrimidine nucleoside triphosphate. Formamidopyrimidine nucleoside triphosphate + H2O <=> 2,5-Diaminopyrimidine nucleoside triphosphate + Formate (R05046, EC 3.5.4.16). Catalysed by GTP cyclohydrolase IA: gch1, gch2.
3. 2,5-Diaminopyrimidine nucleoside triphosphate <=> 2,5-Diamino-6-(5'-triphosphoryl-3',4'-trihydroxy-2'-oxopentyl)-amino-4-oxopyrimidine (R05048, EC 3.5.4.16). Catalysed by GTP cyclohydrolase IA: gch1, gch2.
4. 2,5-Diamino-6-(5'-triphosphoryl-3',4'-trihydroxy-2'-oxopentyl)-amino-4-oxopyrimidine <=> 7,8-Dihydroneopterin 3'-triphosphate. 7,8-Dihydroneopterin 3'-triphosphate + H2O <=> 2,5-Diamino-6-(5'-triphosphoryl-3',4'-trihydroxy-2'-oxopentyl)-amino-4-oxopyrimidine (R04639, EC 3.5.4.16). Catalysed by GTP cyclohydrolase IA: gch1, gch2.
5. 7,8-Dihydroneopterin 3'-triphosphate <=> 6-Pyruvoyltetrahydropterin. 7,8-Dihydroneopterin 3'-triphosphate <=> 6-Pyruvoyltetrahydropterin + Triphosphate (R04286, EC 4.2.3.12). Catalysed by 6-pyruvoyltetrahydropterin/6-carboxytetrahydropterin synthase: 121939447, pts (121958525).
6. 6-Pyruvoyltetrahydropterin <=> Tetrahydrobiopterin. Tetrahydrobiopterin + 2 NADP+ <=> 6-Pyruvoyltetrahydropterin + 2 NADPH + 2 H+ (R08208, EC 1.1.1.153). Catalysed by sepiapterin reductase: spra (121960206).

Reaction sequence 23:
1. UDP-N-acetyl-alpha-D-glucosamine <=> N-Acetyl-D-mannosamine. UDP-N-acetyl-alpha-D-glucosamine + H2O <=> N-Acetyl-D-mannosamine + UDP (R00414, EC 3.2.1.183). Catalysed by bifunctional UDP-N-acetylglucosamine 2-epimerase / N-acetylmannosamine kinase: gne (121941973).
2. N-Acetyl-D-mannosamine <=> N-Acetyl-D-mannosamine 6-phosphate. ATP + N-Acetyl-D-mannosamine <=> ADP + N-Acetyl-D-mannosamine 6-phosphate (R02705, EC 2.7.1.60). Catalysed by bifunctional UDP-N-acetylglucosamine 2-epimerase / N-acetylmannosamine kinase: gne.
3. N-Acetyl-D-mannosamine 6-phosphate <=> N-Acetylneuraminate 9-phosphate. N-Acetylneuraminate 9-phosphate + Orthophosphate <=> N-Acetyl-D-mannosamine 6-phosphate + Phosphoenolpyruvate + H2O (R04435, EC 2.5.1.56, 2.5.1.57). Catalysed by sialic acid synthase: nansa (121942582).
4. N-Acetylneuraminate 9-phosphate <=> N-Acetylneuraminate. N-Acetylneuraminate 9-phosphate + H2O <=> N-Acetylneuraminate + Orthophosphate (R01805, EC 3.1.3.29). Catalysed by N-acylneuraminate-9-phosphatase: nanp (121954662).
5. N-Acetylneuraminate <=> CMP-N-acetylneuraminate. CTP + N-Acetylneuraminate <=> Diphosphate + CMP-N-acetylneuraminate (R01117, EC 2.7.7.43). Catalysed by N-acylneuraminate/3-deoxy-D-glycero-D-galacto-nononate cytidylyltransferase: 121962198, 121966280.
6. CMP-N-acetylneuraminate <=> CMP-N-glycoloylneuraminate. CMP-N-acetylneuraminate + 2 Ferrocytochrome b5 + Oxygen + 2 H+ <=> CMP-N-glycoloylneuraminate + 2 Ferricytochrome b5 + H2O (R01115, EC 1.14.18.2). Catalysed by CMP-N-acetylneuraminate monooxygenase: cmah (121961711).

Reaction sequence 24:
1. Ammonia <=> Carbamoyl phosphate. 2 ATP + Ammonia + CO2 + H2O <=> 2 ADP + Orthophosphate + Carbamoyl phosphate (R00149, EC 6.3.4.16). Catalysed by carbamoyl-phosphate synthase (ammonia): cps1 (121949412).
2. Carbamoyl phosphate + L-Ornithine <=> L-Citrulline. Carbamoyl phosphate + L-Ornithine <=> Orthophosphate + L-Citrulline (R01398, EC 2.1.3.3). Catalysed by ornithine carbamoyltransferase: otc (121949151), 121965399.
3. L-Citrulline + L-Aspartate <=> N-(L-Arginino)succinate. ATP + L-Citrulline + L-Aspartate <=> AMP + Diphosphate + N-(L-Arginino)succinate (R01954, EC 6.3.4.5). Catalysed by argininosuccinate synthase: ass1 (121959838).
4. N-(L-Arginino)succinate <=> L-Arginine + Fumarate. N-(L-Arginino)succinate <=> Fumarate + L-Arginine (R01086, EC 4.3.2.1). Catalysed by argininosuccinate lyase: asl (121952139).
5. L-Arginine <=> L-Ornithine + Urea. L-Arginine + H2O <=> L-Ornithine + Urea (R00551, EC 3.5.3.1). Catalysed by arginase: arg2 (121953409), arg1 (121959289).

Reaction sequence 25:
1. UMP <=> UDP. ATP + UMP <=> ADP + UDP (R00158, EC 2.7.4.14). Catalysed by UMP-CMP kinase: cmpk1 (121951730); UMP-CMP kinase 2, mitochondrial: cmpk2 (121953899).
2. UDP <=> UTP. ATP + UDP <=> ADP + UTP (R00156, EC 2.7.4.6). Catalysed by nucleoside-diphosphate kinase: nme4 (121957320); adenylate/nucleoside-diphosphate kinase: ak9 (121955452).
3. UTP <=> CTP. ATP + UTP + Ammonia <=> ADP + Orthophosphate + CTP (R00571, EC 6.3.4.2). Catalysed by CTP synthase: 121945150, ctps1a (121957886). Alternatively: ATP + UTP + L-Glutamine + H2O <=> ADP + Orthophosphate + CTP + L-Glutamate (R00573, EC 6.3.4.2). Catalysed by CTP synthase: 121945150, ctps1a.
4. CTP <=> CDP. ATP + CDP <=> ADP + CTP (R00570, EC 2.7.4.6). Catalysed by nucleoside-diphosphate kinase: nme4; adenylate/nucleoside-diphosphate kinase: ak9.

Reaction sequence 26:
1. Tetrahydrofolate <=> 5,10-Methylenetetrahydrofolate. 5,10-Methylenetetrahydrofolate + Glycine + H2O <=> Tetrahydrofolate + L-Serine (R00945, EC 2.1.2.1). Catalysed by glycine hydroxymethyltransferase: 121940572, 121947535, shmt1 (121956686), shmt2 (121957171).
2. 5,10-Methylenetetrahydrofolate <=> 5,10-Methenyltetrahydrofolate. 5,10-Methylenetetrahydrofolate + NADP+ <=> 5,10-Methenyltetrahydrofolate + NADPH (R01220, EC 1.5.1.5). Catalysed by methylenetetrahydrofolate dehydrogenase (NADP+) / methenyltetrahydrofolate cyclohydrolase / formyltetrahydrofolate synthetase: mthfd1b (121953795). Alternatively: 5,10-Methylenetetrahydrofolate + NAD+ <=> 5,10-Methenyltetrahydrofolate + NADH (R01218, EC 1.5.1.15). Catalysed by methylenetetrahydrofolate dehydrogenase(NAD+) / 5,10-methenyltetrahydrofolate cyclohydrolase: 121944373, mthfd2 (121944563).
3. 5,10-Methenyltetrahydrofolate <=> 10-Formyltetrahydrofolate. 5,10-Methenyltetrahydrofolate + H2O <=> 10-Formyltetrahydrofolate + H+ (R01655, EC 3.5.4.9). Catalysed by methylenetetrahydrofolate dehydrogenase (NADP+) / methenyltetrahydrofolate cyclohydrolase / formyltetrahydrofolate synthetase: mthfd1b; methylenetetrahydrofolate dehydrogenase(NAD+) / 5,10-methenyltetrahydrofolate cyclohydrolase: 121944373, mthfd2.
4. 10-Formyltetrahydrofolate <=> Tetrahydrofolate. Tetrahydrofolate + Formate + ATP <=> ADP + Orthophosphate + 10-Formyltetrahydrofolate (R00943, EC 6.3.4.3). Catalysed by methylenetetrahydrofolate dehydrogenase (NADP+) / methenyltetrahydrofolate cyclohydrolase / formyltetrahydrofolate synthetase: mthfd1b; monofunctional C1-tetrahydrofolate synthase, mitochondrial: mthfd1l (121955373).

Reaction sequence 27:
1. Pantothenate <=> D-4'-Phosphopantothenate. ATP + Pantothenate <=> ADP + D-4'-Phosphopantothenate (R03018, EC 2.7.1.33). Catalysed by type II pantothenate kinase: pank2 (121953290), pank1a (121954310).
2. D-4'-Phosphopantothenate <=> (R)-4'-Phosphopantothenoyl-L-cysteine. ATP + D-4'-Phosphopantothenate + L-Cysteine <=> AMP + Diphosphate + (R)-4'-Phosphopantothenoyl-L-cysteine (R04230, EC 6.3.2.51). Catalysed by phosphopantothenate---cysteine ligase (ATP): ppcs (121959361).
3. (R)-4'-Phosphopantothenoyl-L-cysteine <=> Pantetheine 4'-phosphate. (R)-4'-Phosphopantothenoyl-L-cysteine <=> Pantetheine 4'-phosphate + CO2 (R03269, EC 4.1.1.36). Catalysed by phosphopantothenoylcysteine decarboxylase: ppcdc (121949812).
4. Pantetheine 4'-phosphate <=> Dephospho-CoA. ATP + Pantetheine 4'-phosphate <=> Diphosphate + Dephospho-CoA (R03035, EC 2.7.7.3). Catalysed by phosphopantetheine adenylyltransferase / dephospho-CoA kinase: coasy (121958371), 121963545.
5. Dephospho-CoA <=> CoA. ATP + Dephospho-CoA <=> ADP + CoA (R00130, EC 2.7.1.24). Catalysed by dephospho-CoA kinase: dcakd (121958917); phosphopantetheine adenylyltransferase / dephospho-CoA kinase: coasy, 121963545.

Reaction sequence 28:
1. Palmitoyl-CoA <=> 3-Dehydrosphinganine. Palmitoyl-CoA + L-Serine <=> 3-Dehydrosphinganine + CoA + CO2 (R01281, EC 2.3.1.50). Catalysed by serine palmitoyltransferase: 121953796, sptlc3 (121954599), sptlc2b (121955175), sptlc1 (121960185).
2. 3-Dehydrosphinganine <=> Sphinganine. Sphinganine + NADP+ <=> 3-Dehydrosphinganine + NADPH + H+ (R02978, EC 1.1.1.102). Catalysed by 3-dehydrosphinganine reductase: kdsr (121951739).
3. Sphinganine <=> Dihydroceramide. Acyl-CoA + Sphinganine <=> CoA + Dihydroceramide (R06517, EC 2.3.1.291, 2.3.1.297, 2.3.1.298, 2.3.1.299). Catalysed by sphingoid base N-stearoyltransferase: cers1 (121966717); sphingoid base N-palmitoyltransferase: 121946445, cers6 (121949499), cers5 (121959331); very-long-chain ceramide synthase: 121940075, cers2b (121945566), 121952013, cers2a (121957559); very-long-chain ceramide synthase / ultra-long-chain ceramide synthase: cers3a (121944372), cers3b (121950432).
4. Dihydroceramide <=> N-Acylsphingosine. Dihydroceramide + 2 Ferrocytochrome b5 + Oxygen + 2 H+ <=> N-Acylsphingosine + 2 Ferricytochrome b5 + 2 H2O (R06519, EC 1.14.19.17). Catalysed by sphingolipid 4-desaturase/C4-monooxygenase: degs2 (121953714), degs1 (121954976).
5. N-Acylsphingosine <=> Sphingosine. N-Acylsphingosine + H2O <=> Fatty acid + Sphingosine (R01494, EC 3.5.1.23). Catalysed by alkaline ceramidase: acer2 (121942109), acer1 (121962210); acid ceramidase: asah1b (121942595); neutral ceramidase: asah2 (121958733).

Reaction sequence 29:
1. (Glc)3 (GlcNAc)2 (Man)9 (Asn)1 <=> (Glc)2 (GlcNAc)2 (Man)9 (Asn)1. H2O + G00009 <=> beta-D-Glucose + G00171 (R05979, EC 3.2.1.106). Catalysed by mannosyl-oligosaccharide glucosidase: mogs (121942341).
2. (Glc)2 (GlcNAc)2 (Man)9 (Asn)1 <=> (Glc)1 (GlcNAc)2 (Man)9 (Asn)1. H2O + G00171 <=> D-Glucose + G00010 (R05980, EC 3.2.1.207). Catalysed by mannosyl-oligosaccharide alpha-1,3-glucosidase: ganabb (121948382).
3. (Glc)1 (GlcNAc)2 (Man)9 (Asn)1 <=> (GlcNAc)2 (Man)9 (Asn)1. H2O + G00010 <=> D-Glucose + G00011 (R05981, EC 3.2.1.207). Catalysed by mannosyl-oligosaccharide alpha-1,3-glucosidase: ganabb.
4. (GlcNAc)2 (Man)9 (Asn)1 <=> (GlcNAc)2 (Man)8 (Asn)1. H2O + G00011 <=> D-Mannose + G10694 (R06722, EC 3.2.1.209). Catalysed by endoplasmic reticulum Man9GlcNAc2 1,2-alpha-mannosidase: man1b1b (121944325), man1b1a (121959882).
5. (GlcNAc)2 (Man)8 (Asn)1 <=> (GlcNAc)2 (Man)5 (Asn)1. G10694 + 3 H2O <=> G00012 + 3 D-Mannose (R12479, EC 3.2.1.113). Catalysed by mannosyl-oligosaccharide alpha-1,2-mannosidase: 121945100, man1a2 (121948914), man1a1 (121955169).

Reaction sequence 30 (genes listed for only part of it):
1. Keratan sulfate <=> (Gal)2 (GlcNAc)2 (S)3. Reaction R07805. No gene is listed for this step.
2. (Gal)2 (GlcNAc)2 (S)3 <=> (Gal)2 (GlcNAc)2 (S)2. G01945 + H2O <=> G01977 + Sulfate (R07806, EC 3.1.6.4). Catalysed by N-acetylgalactosamine-6-sulfatase: galns (121948104).
3. (Gal)2 (GlcNAc)2 (S)2 <=> (Gal)1 (GlcNAc)2 (S)2. G01977 + H2O <=> G13073 + D-Galactose (R07807, EC 3.2.1.23). Catalysed by beta-galactosidase: glb1 (121966412).
4. (Gal)1 (GlcNAc)2 (S)2 <=> (Gal)1 (GlcNAc)2 (S)1. G13073 + H2O <=> G13074 + Sulfate (R07808, EC 3.1.6.14). Catalysed by N-acetylglucosamine-6-sulfatase: gnsb, gnsa.
5. (Gal)1 (GlcNAc)2 (S)1 <=> (Gal)1 (GlcNAc)1 (S)1. G13074 + H2O <=> G01391 + N-Acetyl-D-glucosamine (R07809, EC 3.2.1.52). Catalysed by hexosaminidase: hexa (121950733), hexb (121960163).
- Alternative to steps 4-5: (Gal)1 (GlcNAc)2 (S)2 <=> (Gal)1 (GlcNAc)1 (S)1. G13073 + H2O <=> G01391 + N-Acetyl-D-glucosamine 6-sulfate (R07810, EC 3.2.1.52). Catalysed by hexosaminidase: hexa, hexb.

Reaction sequence 31:
1. GTP <=> (8S)-3',8-Cyclo-7,8-dihydroguanosine 5'-triphosphate. GTP + S-Adenosyl-L-methionine + Reduced acceptor <=> (8S)-3',8-Cyclo-7,8-dihydroguanosine 5'-triphosphate + 5'-Deoxyadenosine + L-Methionine + Acceptor (R09394, EC 4.1.99.22). Catalysed by GTP 3',8-cyclase / cyclic pyranopterin monophosphate synthase: mocs1 (121954013).
2. (8S)-3',8-Cyclo-7,8-dihydroguanosine 5'-triphosphate <=> Precursor Z. (8S)-3',8-Cyclo-7,8-dihydroguanosine 5'-triphosphate + H2O <=> Precursor Z + Diphosphate (R11372, EC 4.6.1.17). Catalysed by GTP 3',8-cyclase / cyclic pyranopterin monophosphate synthase: mocs1.
3. Precursor Z <=> Molybdopterin. Precursor Z + 2 Thiocarboxy-[sulfur-carrier protein] <=> Molybdopterin + 2 Sulfur-carrier protein (R09395, EC 2.8.1.12). Catalysed by molybdopterin synthase catalytic subunit: mocs2 (121966674).
4. Molybdopterin <=> Adenylated molybdopterin. ATP + Molybdopterin <=> Diphosphate + Adenylated molybdopterin (R09726, EC 2.7.7.75). Catalysed by gephyrin: gphna (121953424), gphnb (121955849).
5. Adenylated molybdopterin <=> Molybdoenzyme molybdenum cofactor. Adenylated molybdopterin + Molybdate <=> Molybdoenzyme molybdenum cofactor + AMP + H2O (R09735, EC 2.10.1.1). Catalysed by gephyrin: gphna, gphnb.

Reaction sequence 32 (genes listed for only part of it):
1. UDP <=> dUDP. Reaction R02018. No gene is listed for this step.
2. dUDP <=> dUTP. ATP + dUDP <=> ADP + dUTP (R02331, EC 2.7.4.6). Catalysed by nucleoside-diphosphate kinase: nme4; adenylate/nucleoside-diphosphate kinase: ak9.
3. dUTP <=> dUMP. dUTP + H2O <=> dUMP + Diphosphate (R02100, EC 3.6.1.23). Catalysed by dUTP diphosphatase: dut (121947116).
4. dUMP <=> dTMP. dUMP + 5,10-Methylenetetrahydrofolate <=> Dihydrofolate + dTMP (R02101, EC 2.1.1.45). Catalysed by thymidylate synthase: tyms (121963994).
5. dTMP <=> dTDP. ATP + dTMP <=> ADP + dTDP (R02094, EC 2.7.4.9). Catalysed by dTMP kinase: dtymk (121938705).
6. dTDP <=> dTTP. ATP + dTDP <=> ADP + dTTP (R02093, EC 2.7.4.6). Catalysed by nucleoside-diphosphate kinase: nme4; adenylate/nucleoside-diphosphate kinase: ak9.

Reaction sequence 33:
1. GMP <=> Guanosine. GMP + H2O <=> Guanosine + Orthophosphate (R01227, EC 3.1.3.5). Catalysed by 5'-nucleotidase: nt5c2b, 121950439, 121953267, nt5c2a, nt5c1bb, nt5c1aa, nt5m, nt5c2l1.
2. Guanosine <=> Guanine. Guanosine + Orthophosphate <=> Guanine + alpha-D-Ribose 1-phosphate (R02147, EC 2.4.2.1). Catalysed by purine-nucleoside phosphorylase: pnp4b, pnp6, pnp4a, 121951554, pnp5a; purine-nucleoside/S-methyl-5'-thioadenosine phosphorylase / adenosine deaminase: lacc1.
3. Guanine <=> Xanthine. Guanine + H2O <=> Xanthine + Ammonia (R01676, EC 3.5.4.3). Catalysed by guanine deaminase: gda (121944578).
4. Xanthine <=> Urate. Reaction R02103 (xdh), as in step 7 of reaction sequence 12. Alternatively: Reaction R02107 (xdh), as in step 7 of reaction sequence 12.

Reaction sequence 34:
1. L-Tyrosine <=> 3-Iodo-L-tyrosine. Hydroiodic acid + 3-Iodo-L-tyrosine <=> Iodine + L-Tyrosine (R03539, EC 1.11.1.8). Catalysed by thyroid peroxidase: epx (121950093), tpo (121953636).
2. 3-Iodo-L-tyrosine <=> 3,5-Diiodo-L-tyrosine. Hydroiodic acid + 3,5-Diiodo-L-tyrosine <=> 3-Iodo-L-tyrosine + Iodine (R03973, EC 1.11.1.8). Catalysed by thyroid peroxidase: epx, tpo.
3. 3,5-Diiodo-L-tyrosine <=> Triiodothyronine. 3-Iodo-L-tyrosine + 3,5-Diiodo-L-tyrosine + Hydrogen peroxide <=> Triiodothyronine + Dehydroalanine + 2 H2O (R03953, EC 1.11.1.8). Catalysed by thyroid peroxidase: epx, tpo.
4. From the product of step 2: 3,5-Diiodo-L-tyrosine <=> Thyroxine. 2 3,5-Diiodo-L-tyrosine + Hydrogen peroxide <=> Thyroxine + Dehydroalanine + 2 H2O (R03208, EC 1.11.1.8). Catalysed by thyroid peroxidase: epx, tpo.

Reaction sequence 35:
1. L-Methionine <=> S-Adenosyl-L-methionine. Reaction R00177 (mat2b, mat2ab, mat1a, 121958443, mat2aa), as in step 1 of reaction sequence 9.
2. S-Adenosyl-L-methionine <=> S-Adenosyl-L-homocysteine. S-Adenosyl-L-methionine + DNA cytosine <=> S-Adenosyl-L-homocysteine + 5-Methylcytosine in DNA (R04858, EC 2.1.1.37). Catalysed by DNA (cytosine-5)-methyltransferase 1: dnmt1 (121957142); DNA (cytosine-5)-methyltransferase 3: 121953434, 121955594.
3. S-Adenosyl-L-homocysteine <=> L-Homocysteine. S-Adenosyl-L-homocysteine + H2O <=> Adenosine + L-Homocysteine (R00192, EC 3.13.2.1). Catalysed by adenosylhomocysteinase: ahcyl1 (121946939), 121950000, 121956352, ahcy (121960624), ahcyl2b (121961401).
4. L-Serine + L-Homocysteine <=> L-Cystathionine. L-Serine + L-Homocysteine <=> L-Cystathionine + H2O (R01290, EC 4.2.1.22). Catalysed by cystathionine beta-synthase: 121962760.

Reaction sequence 36:
1. IMP <=> N6-(1,2-Dicarboxyethyl)-AMP. GTP + IMP + L-Aspartate <=> GDP + Orthophosphate + N6-(1,2-Dicarboxyethyl)-AMP (R01135, EC 6.3.4.4). Catalysed by adenylosuccinate synthase: adss2l (121952812), adss1 (121953518), adss2 (121954418).
2. N6-(1,2-Dicarboxyethyl)-AMP <=> AMP. N6-(1,2-Dicarboxyethyl)-AMP <=> Fumarate + AMP (R01083, EC 4.3.2.2). Catalysed by adenylosuccinate lyase: 121940933, adsl.
3. AMP => ADP. ATP + AMP <=> 2 ADP (R00127, EC 2.7.4.3). Catalysed by adenylate kinase: ak6 (121944548); adenylate/nucleoside-diphosphate kinase: ak9. Alternatively: Nucleoside triphosphate + AMP <=> NDP + ADP (R00333, EC 2.7.4.10). Catalysed by nucleoside-triphosphate--adenylate kinase: ak3 (121959644).
4. ADP <=> ATP. ATP + NDP <=> ADP + Nucleoside triphosphate (R00331, EC 2.7.4.6). Catalysed by nucleoside-diphosphate kinase: nme4; adenylate/nucleoside-diphosphate kinase: ak9.

Reaction sequence 37:
1. 1-Phosphatidyl-D-myo-inositol <=> 1-Phosphatidyl-1D-myo-inositol 4-phosphate. ATP + 1-Phosphatidyl-D-myo-inositol <=> ADP + 1-Phosphatidyl-1D-myo-inositol 4-phosphate (R03361, EC 2.7.1.67). Catalysed by phosphatidylinositol 4-kinase A: pi4kab (121944149), pi4kaa (121959663); phosphatidylinositol 4-kinase type 2: pi4k2a (121941982), pi4k2b (121942198); phosphatidylinositol 4-kinase B: 121937629, pi4kb (121945837).
2. 1-Phosphatidyl-1D-myo-inositol 4-phosphate <=> 1-Phosphatidyl-D-myo-inositol 4,5-bisphosphate. ATP + 1-Phosphatidyl-1D-myo-inositol 4-phosphate <=> ADP + 1-Phosphatidyl-D-myo-inositol 4,5-bisphosphate (R03469, EC 2.7.1.68). Catalysed by 1-phosphatidylinositol-4-phosphate 5-kinase: pip5k1ca (121939412), pip5k1bb (121944336), 121945661, 121951196, 121957587, pip5k1ba (121959662); phosphatidylinositol-4-phosphate 5-kinase-like protein 1: 121944543, pip5kl1 (121960210).
3. 1-Phosphatidyl-D-myo-inositol 4,5-bisphosphate <=> D-myo-Inositol 1,4,5-trisphosphate. 1-Phosphatidyl-D-myo-inositol 4,5-bisphosphate + H2O <=> D-myo-Inositol 1,4,5-trisphosphate + 1,2-Diacyl-sn-glycerol (R03435, EC 3.1.4.11). Catalysed by phosphatidylinositol phospholipase C, gamma-1: plcg1 (121946685), 121963117; phosphatidylinositol phospholipase C, delta: 121939094, 121939101, plcd4b (121945732), plcd3a (121956953), 121959153, plcd1a (121960378), plcd4a (121962896), 121964384; phosphatidylinositol phospholipase C, beta: plcb2 (121953951), plcb4b (121955137), plcb1l (121955489), plcb3 (121961861); phosphatidylinositol phospholipase C, gamma-2: plcg2 (121949768); phosphatidylinositol phospholipase C, epsilon: plce1 (121958598); phosphatidylinositol phospholipase C, zeta: 121950289; phosphatidylinositol phospholipase C, eta: plch1 (121943447), plch2a (121946732), plch2b (121958008).
4. D-myo-Inositol 1,4,5-trisphosphate <=> 1D-myo-Inositol 1,3,4,5-tetrakisphosphate. ATP + D-myo-Inositol 1,4,5-trisphosphate <=> ADP + 1D-myo-Inositol 1,3,4,5-tetrakisphosphate (R03433, EC 2.7.1.127). Catalysed by 1D-myo-inositol-triphosphate 3-kinase: itpkcb (121942841), itpkca (121952501), itpka (121953151), itpkb (121955327).

Reaction sequence 38:
1. 1D-myo-Inositol 1,3,4,5-tetrakisphosphate <=> 1D-myo-Inositol 1,3,4-trisphosphate. 1D-myo-Inositol 1,3,4,5-tetrakisphosphate + H2O <=> 1D-myo-Inositol 1,3,4-trisphosphate + Orthophosphate (R03430, EC 3.1.3.56). Catalysed by inositol polyphosphate 5-phosphatase INPP5A: inpp5l (121944487), inpp5a (121954486); inositol polyphosphate 5-phosphatase INPP5J/K: inpp5ka (121943273), inpp5jb (121944825), inpp5kb (121953018), inpp5ja (121959846).
2. 1D-myo-Inositol 1,3,4-trisphosphate <=> D-myo-Inositol 3,4-bisphosphate. 1D-myo-Inositol 1,3,4-trisphosphate + H2O <=> D-myo-Inositol 3,4-bisphosphate + Orthophosphate (R03427, EC 3.1.3.57). Catalysed by inositol polyphosphate 1-phosphatase: inpp1 (121950029).
3. D-myo-Inositol 3,4-bisphosphate <=> 1D-myo-Inositol 3-phosphate. D-myo-Inositol 3,4-bisphosphate + H2O <=> 1D-myo-Inositol 3-phosphate + Orthophosphate (R04372, EC 3.1.3.66). Catalysed by inositol polyphosphate-4-phosphatase: inpp4b (121941650), inpp4aa (121948839), 121962641.
4. 1D-myo-Inositol 3-phosphate <=> myo-Inositol. 1D-myo-Inositol 3-phosphate + H2O <=> myo-Inositol + Orthophosphate (R01187, EC 3.1.3.25). Catalysed by myo-inositol-1(or 4)-monophosphatase: 121939752, 121960612, 121960834, 121965546.

Reaction sequence 39:
1. [Protein]-L-serine <=> (Xyl)1 (Ser)1. UDP-D-xylose + [Protein]-L-serine <=> UDP + G00154 (R05925, EC 2.4.2.26). Catalysed by protein xylosyltransferase: xylt1 (121942162), 121956206, xylt2 (121957104).
2. (Xyl)1 (Ser)1 <=> (Gal)1 (Xyl)1 (Ser)1. UDP-D-galactose + G00154 <=> UDP + G00155 (R05926, EC 2.4.1.133). Catalysed by xylosylprotein 4-beta-galactosyltransferase: b4galt7 (121947794).
3. (Gal)1 (Xyl)1 (Ser)1 <=> (Gal)2 (Xyl)1 (Ser)1. UDP-D-galactose + G00155 <=> UDP + G00156 (R05927, EC 2.4.1.134). Catalysed by galactosylxylosylprotein 3-beta-galactosyltransferase: b3galt6 (121953859).
4. (Gal)2 (Xyl)1 (Ser)1 <=> (Gal)2 (GlcA)1 (Xyl)1 (Ser)1. UDP-D-glucuronate + G00156 <=> UDP + G00157 (R05928, EC 2.4.1.135). Catalysed by galactosylgalactosylxylosylprotein 3-beta-glucuronosyltransferase 3: b3gat3 (121962326).

Reaction sequence 40:
1. L-Tryptophan <=> 5-Hydroxy-L-tryptophan. Tetrahydrobiopterin + L-Tryptophan + Oxygen <=> 5-Hydroxy-L-tryptophan + Dihydrobiopterin + H2O (R01814, EC 1.14.16.4). Catalysed by tryptophan 5-monooxygenase: 121943098, tph1a (121950084).
2. 5-Hydroxy-L-tryptophan <=> Serotonin. 5-Hydroxy-L-tryptophan <=> Serotonin + CO2 (R02701, EC 4.1.1.28). Catalysed by aromatic-L-amino-acid/L-tryptophan decarboxylase: ddc (121945932).
3. Serotonin <=> N-Acetylserotonin. Acetyl-CoA + Serotonin <=> CoA + N-Acetylserotonin (R02911, EC 2.3.1.87). Catalysed by arylalkylamine N-acetyltransferase: 121939806, aanat1 (121941854), aanat2 (121956108).
4. N-Acetylserotonin <=> Melatonin. S-Adenosyl-L-methionine + N-Acetylserotonin <=> S-Adenosyl-L-homocysteine + Melatonin (R03130, EC 2.1.1.4). Catalysed by acetylserotonin O-methyltransferase: asmt (121949552), asmt2 (121953800), 121963288.

Reaction sequence 41:
1. L-Tyrosine <=> 3,4-Dihydroxy-L-phenylalanine. Tetrahydrobiopterin + L-Tyrosine + Oxygen <=> 3,4-Dihydroxy-L-phenylalanine + Dihydrobiopterin + H2O (R01815, EC 1.14.16.2). Catalysed by tyrosine 3-monooxygenase: th (121949711), th2 (121961151).
2. 3,4-Dihydroxy-L-phenylalanine <=> Dopamine. 3,4-Dihydroxy-L-phenylalanine <=> Dopamine + CO2 (R02080, EC 4.1.1.28). Catalysed by aromatic-L-amino-acid/L-tryptophan decarboxylase: ddc.
3. Dopamine <=> L-Noradrenaline. Dopamine + 2 Ascorbate + Oxygen <=> L-Noradrenaline + 2 Monodehydroascorbate + H2O (R02535, EC 1.14.17.1). Catalysed by dopamine beta-monooxygenase: dbh (121960296).
4. L-Noradrenaline <=> L-Adrenaline. S-Adenosyl-L-methionine + L-Noradrenaline <=> S-Adenosyl-L-homocysteine + L-Adrenaline (R02533, EC 2.1.1.28). Catalysed by phenylethanolamine N-methyltransferase: pnmt (121959377).

Reaction sequence 42:
1. Glycine + Lipoylprotein <=> [Protein]-S8-aminomethyldihydrolipoyllysine + CO2 (R03425, EC 1.4.4.2). Catalysed by glycine cleavage system P protein (glycine dehydrogenase): gldc (121944847).
2. [Protein]-S8-aminomethyldihydrolipoyllysine + Tetrahydrofolate <=> Dihydrolipoylprotein + 5,10-Methylenetetrahydrofolate + Ammonia (R04125, EC 2.1.2.10). Catalysed by glycine cleavage system T protein (aminomethyltransferase): amt (121946991).
3. Dihydrolipoylprotein <=> Lipoylprotein. Dihydrolipoylprotein + NAD+ <=> Lipoylprotein + NADH + H+ (R03815, EC 1.8.1.4). Catalysed by dihydrolipoyl dehydrogenase: dld.
4. From the substrate of step 2: Glycine + Tetrahydrofolate <=> Ammonia + 5,10-Methylenetetrahydrofolate. Glycine + Tetrahydrofolate + NAD+ <=> 5,10-Methylenetetrahydrofolate + Ammonia + CO2 + NADH + H+ (R01221, EC 1.4.1.27). Catalysed by glycine cleavage system P protein (glycine dehydrogenase): gldc; dihydrolipoyl dehydrogenase: dld; glycine cleavage system T protein (aminomethyltransferase): amt; glycine cleavage system H protein: gcshb (121944525), 121950673.

Reaction sequence 43:
1. D-Galactose <=> alpha-D-Galactose (R10619, EC 5.1.3.3). Catalysed by aldose 1-epimerase: galm (121954548).
2. alpha-D-Galactose <=> alpha-D-Galactose 1-phosphate. ATP + alpha-D-Galactose <=> ADP + alpha-D-Galactose 1-phosphate (R01092, EC 2.7.1.6). Catalysed by galactokinase: galk1 (121958951).
3. alpha-D-Galactose 1-phosphate + UDP-glucose <=> UDP-alpha-D-galactose + D-Glucose 1-phosphate. UDP-glucose + alpha-D-Galactose 1-phosphate <=> D-Glucose 1-phosphate + UDP-alpha-D-galactose (R00955, EC 2.7.7.12). Catalysed by UDPglucose--hexose-1-phosphate uridylyltransferase: galt (121960096).
4. UDP-alpha-D-galactose <=> UDP-glucose. UDP-glucose <=> UDP-alpha-D-galactose (R00291, EC 5.1.3.2). Catalysed by UDP-glucose 4-epimerase: gale (121953411).

Reaction sequence 44:
1. N-Acylsphingosine <=> Galactosylceramide. UDP-alpha-D-galactose + N-Acylsphingosine <=> UDP + Galactosylceramide (R01500, EC 2.4.1.47). Catalysed by ceramide galactosyltransferase: ugt8 (121942478).
2. Galactosylceramide <=> Sulfatide. 3'-Phosphoadenylyl sulfate + Galactosylceramide <=> Adenosine 3',5'-bisphosphate + Sulfatide (R04017, EC 2.8.2.11). Catalysed by galactosylceramide sulfotransferase: 121941677, gal3st1a (121944947), gal3st1b (121959465), 121963382.
3. New starting compound: 1-Alkyl-2-acylglycerol <=> Galactosyl-1-alkyl-2-acylglycerol. 1-Alkyl-2-acylglycerol + UDP-alpha-D-galactose <=> Galactosyl-1-alkyl-2-acylglycerol + UDP (R10804, EC 2.4.1.47). Catalysed by ceramide galactosyltransferase: ugt8.
4. Galactosyl-1-alkyl-2-acylglycerol <=> Seminolipid. 3'-Phosphoadenylyl sulfate + Galactosyl-1-alkyl-2-acylglycerol <=> Adenosine 3',5'-bisphosphate + Seminolipid (R10805, EC 2.8.2.11). Catalysed by galactosylceramide sulfotransferase: 121941677, gal3st1a, gal3st1b, 121963382.

Reaction sequence 45:
1. Acetyl-CoA <=> Malonyl-CoA. ATP + Acetyl-CoA + HCO3- <=> ADP + Orthophosphate + Malonyl-CoA (R00742, EC 6.4.1.2). Catalysed by acetyl-CoA carboxylase / biotin carboxylase 2: acacb (121944662); acetyl-CoA carboxylase / biotin carboxylase 1: acaca (121952540).
2. Malonyl-CoA <=> Malonyl-[acyl-carrier protein]. Malonyl-CoA + Acyl-carrier protein <=> CoA + Malonyl-[acyl-carrier protein] (R01626, EC 2.3.1.39, 2.3.1.85). Catalysed by [acyl-carrier-protein] S-malonyltransferase: mcat (121961093); fatty acid synthase, animal type: fasn.
3. From the substrate of step 1: Acetyl-CoA <=> Acetyl-[acyl-carrier protein]. Acetyl-CoA + Acyl-carrier protein <=> CoA + Acetyl-[acyl-carrier protein] (R01624, EC 2.3.1.85). Catalysed by fatty acid synthase, animal type: fasn.
4. Acetyl-[acyl-carrier protein] + Malonyl-[acyl-carrier protein] <=> Acetoacetyl-[acp]. Reaction R04355 (fasn, oxsm), as in step 1 of reaction sequence 1.

Reaction sequence 46:
1. sn-Glycerol 3-phosphate <=> 1-Acyl-sn-glycerol 3-phosphate. sn-Glycerol 3-phosphate + Acyl-CoA <=> 1-Acyl-sn-glycerol 3-phosphate + CoA (R00851, EC 2.3.1.15). Catalysed by glycerol-3-phosphate O-acyltransferase 1/2: gpat2 (121944855), gpam (121958701); glycerol-3-phosphate O-acyltransferase 3/4: gpat3 (121938731), agpat9l (121944018), 121944214, gpat4 (121960039).

This pathway is Metabolic pathways - Plectropomus leopardus (leopard coralgrouper).
KEGG pathway plep01100
